One subsystem of AGORA 1.03 Klebsiella sp. 1_1_55, a genome-scale metabolic model of Klebsiella sp. 1_1_55: 15 reactions and 21 genes.

reaction | equation | compartment | EC | gene rule | PMID
Formate Dehydrogenase | Formate + NAD+ => CO2 + NADH | cytosol | 1.2.1.2 | (469608.3.peg.4922 and 469608.3.peg.4923 and 469608.3.peg.4924 and 469608.3.peg.4925) or (469608.3.peg.842 and 469608.3.peg.843 and 469608.3.peg.844) or 469608.3.peg.881 | -
Glycolaldehyde dehydrogenase | glycolaldehyde + H2O + NAD+ <=> glycolate + 2 H+ + NADH | cytosol | - | 469608.3.peg.1403 | -
Glycolate dehydrogenase (NAD) | glycolate + NAD+ <=> glyoxylate + H+ + NADH | cytosol | - | - | -
glyoxalate carboligase | 2 glyoxylate + H+ => 2-Hydroxy-3-oxopropanoate + CO2 | cytosol | 4.1.1.47 | - | -
hydroxypyruvate isomerase | 3-hydroxypyruvate <=> 2-Hydroxy-3-oxopropanoate | cytosol | 5.3.1.22 | 469608.3.peg.1294 | -
tartronate semialdehyde reductase | 2-Hydroxy-3-oxopropanoate + H+ + NADH <=> D-glycerate + NAD+ | cytosol | 1.1.1, 1.1.1.60 | 469608.3.peg.1193 or 469608.3.peg.2800 | -
tartronate semialdehyde reductase, NADP | 2-Hydroxy-3-oxopropanoate + H+ + NADPH => D-glycerate + NADP+ | cytosol | - | 469608.3.peg.1193 or 469608.3.peg.2800 | -
Glyoxylate Oxidase | glyoxylate + H2O + NAD+ => 2 H+ + NADH + oxalate(2-) | cytosol | - | 469608.3.peg.2595 or 469608.3.peg.2757 | -
Glyoxylate synthase, reversible | CoA + H+ + (S)-malate(2-) <=> Acetyl-CoA + glyoxylate + H2O | cytosol | - | 469608.3.peg.4248 | -
lacaldehyde reductase (S-propane-1,2-diol forming) | H+ + (S)-lactaldehyde + NADH <=> (S)-propane-1,2-diol + NAD+ | cytosol | 1.1.1.77 | 469608.3.peg.3080 | -
Phosphoglycolate Phosphatase | 2-phosphonatoglycolate(3-) + H2O => glycolate + phosphate | cytosol | 3.1.3.18 | 469608.3.peg.3847 | -
(R,R)-tartrate carboxy-lyase (D-glycerate-forming), irreversible | H+ + L-tartrate => CO2 + D-glycerate | cytosol | - | 469608.3.peg.2109 or 469608.3.peg.4759 | -
L(+)-tartrate dehydratase | L-tartrate => H2O + Oxaloacetate | cytosol | 4.2.1.32 | 469608.3.peg.2903 and 469608.3.peg.2904 | -
tartrate dehydrogenase | NAD+ + L-tartrate <=> H+ + NADH + Oxaloglycolate | cytosol | 1.1.1.93 | 469608.3.peg.2109 or 469608.3.peg.4759 | -
meso-Tartaric acid:NAD+ oxidoreductase | NAD+ + meso-Tartrate <=> H+ + NADH + Oxaloglycolate | cytosol | 1.1.1.93 | 469608.3.peg.2109 or 469608.3.peg.4759 | -

Subsystem: Glyoxylate and dicarboxylate metabolism